Cysteine and methionine metabolism - Klebsiella pneumoniae 34618
KEGG pathway kpnu00270
Organism: Klebsiella pneumoniae 34618 (Prokaryotes > Bacteria > Enterobacteria > Klebsiella)
Projected from a reference pathway through KEGG orthologs, so not all of it need apply to this organism.
Class: Metabolism > Amino acid metabolism

[Methionine salvage pathway (module M00034, complete in this genome)]
Step 1: L-Methionine => S-Adenosyl-L-methionine. Orthophosphate + Diphosphate + S-Adenosyl-L-methionine <=> ATP + L-Methionine + H2O (R00177, EC 2.5.1.6). Catalysed by S-adenosylmethionine synthetase: LI86_04205.
Step 2: S-Adenosyl-L-methionine => S-Adenosylmethioninamine. S-Adenosyl-L-methionine + H+ <=> S-Adenosylmethioninamine + CO2 (R00178, EC 4.1.1.50). Catalysed by S-adenosylmethionine decarboxylase: LI86_22095.
Step 3: S-Adenosylmethioninamine => 5'-Methylthioadenosine. S-Adenosylmethioninamine + Putrescine <=> 5'-Methylthioadenosine + Spermidine (R01920, EC 2.5.1.16). Catalysed by spermidine synthase: LI86_22090.
Step 4: 5'-Methylthioadenosine => 5-Methylthio-D-ribose. 5'-Methylthioadenosine + H2O <=> Adenine + 5-Methylthio-D-ribose (R01401, EC 3.2.2.9). Catalysed by adenosylhomocysteine nucleosidase: LI86_21815.
Step 5: 5-Methylthio-D-ribose => S-Methyl-5-thio-D-ribose 1-phosphate. ATP + 5-Methylthio-D-ribose <=> ADP + S-Methyl-5-thio-D-ribose 1-phosphate (R04143, EC 2.7.1.100). Catalysed by 5-methylthioribose kinase: LI86_18975.
  Alternative to steps 4-5: 5'-Methylthioadenosine => S-Methyl-5-thio-D-ribose 1-phosphate. 5'-Methylthioadenosine + Orthophosphate <=> Adenine + S-Methyl-5-thio-D-ribose 1-phosphate (R01402, EC 2.4.2.28). Catalysed by purine-nucleoside/S-methyl-5'-thioadenosine phosphorylase / adenosine deaminase: LI86_10805, LI86_06450.
Step 6: S-Methyl-5-thio-D-ribose 1-phosphate <=> S-Methyl-5-thio-D-ribulose 1-phosphate (R04420, EC 5.3.1.23). Catalysed by methylthioribose-1-phosphate isomerase: LI86_18970.
Step 7: S-Methyl-5-thio-D-ribulose 1-phosphate => 2,3-Diketo-5-methylthiopentyl-1-phosphate. S-Methyl-5-thio-D-ribulose 1-phosphate <=> 2,3-Diketo-5-methylthiopentyl-1-phosphate + H2O (R07392, EC 4.2.1.109). Catalysed by methylthioribulose-1-phosphate dehydratase: LI86_18930.
Step 8: 2,3-Diketo-5-methylthiopentyl-1-phosphate => 2-Hydroxy-3-keto-5-methylthiopentenyl-1-phosphate. Reaction R07393. No gene is listed for this step.
Step 9: 2-Hydroxy-3-keto-5-methylthiopentenyl-1-phosphate => 1,2-Dihydroxy-5-(methylthio)pent-1-en-3-one. Reaction R07394. No gene is listed for this step.
  Alternative to steps 8-9: 2,3-Diketo-5-methylthiopentyl-1-phosphate => 1,2-Dihydroxy-5-(methylthio)pent-1-en-3-one. 2,3-Diketo-5-methylthiopentyl-1-phosphate + H2O <=> 1,2-Dihydroxy-5-(methylthio)pent-1-en-3-one + Orthophosphate (R07395, EC 3.1.3.77). Catalysed by enolase-phosphatase E1: LI86_18880.
Step 10: 1,2-Dihydroxy-5-(methylthio)pent-1-en-3-one => 4-Methylthio-2-oxobutanoic acid. 1,2-Dihydroxy-5-(methylthio)pent-1-en-3-one + Oxygen <=> 4-Methylthio-2-oxobutanoic acid + Formate (R07364, EC 1.13.11.54). Catalysed by 1,2-dihydroxy-3-keto-5-methylthiopentene dioxygenase: LI86_18885.
Step 11: 4-Methylthio-2-oxobutanoic acid => L-Methionine. 4-Methylthio-2-oxobutanoic acid + L-Glutamate <=> L-Methionine + 2-Oxoglutarate (R07396, EC 2.6.1.57). Catalysed by aromatic-amino-acid transaminase: LI86_25035, LI86_14420. Alternatively: L-Glutamine + 4-Methylthio-2-oxobutanoic acid <=> 2-Oxoglutaramate + L-Methionine (R12507, EC 2.6.1.117). Catalysed by L-glutamine---4-(methylsulfanyl)-2-oxobutanoate aminotransferase: LI86_14440.

[Methionine biosynthesis, aspartate => homoserine => methionine (module M00017, complete in this genome)]
Step 1: L-Aspartate => 4-Phospho-L-aspartate. ATP + L-Aspartate <=> ADP + 4-Phospho-L-aspartate (R00480, EC 2.7.2.4). Catalysed by aspartate kinase: LI86_25195; bifunctional aspartokinase / homoserine dehydrogenase 1: thrA (LI86_22765); bifunctional aspartokinase / homoserine dehydrogenase 2: metL (LI86_26115).
Step 2: 4-Phospho-L-aspartate => L-Aspartate 4-semialdehyde. L-Aspartate 4-semialdehyde + Orthophosphate + NADP+ <=> 4-Phospho-L-aspartate + NADPH + H+ (R02291, EC 1.2.1.11). Catalysed by aspartate-semialdehyde dehydrogenase: LI86_01620, LI86_12590.
Step 3: L-Aspartate 4-semialdehyde <=> L-Homoserine. L-Homoserine + NAD+ <=> L-Aspartate 4-semialdehyde + NADH + H+ (R01773, EC 1.1.1.3). Catalysed by bifunctional aspartokinase / homoserine dehydrogenase 1: thrA; bifunctional aspartokinase / homoserine dehydrogenase 2: metL. Alternatively: L-Homoserine + NADP+ <=> L-Aspartate 4-semialdehyde + NADPH + H+ (R01775, EC 1.1.1.3). Catalysed by bifunctional aspartokinase / homoserine dehydrogenase 1: thrA; bifunctional aspartokinase / homoserine dehydrogenase 2: metL.
Step 4: L-Homoserine <=> O-Succinyl-L-homoserine. Succinyl-CoA + L-Homoserine <=> CoA + O-Succinyl-L-homoserine (R01777, EC 2.3.1.46). Catalysed by homoserine O-succinyltransferase/O-acetyltransferase: LI86_25285.
Step 5: O-Succinyl-L-homoserine => L-Cystathionine. O-Succinyl-L-homoserine + L-Cysteine <=> L-Cystathionine + Succinate (R03260, EC 2.5.1.48). Catalysed by cystathionine gamma-synthase: LI86_26120.
Step 6: From the product of step 3: L-Homoserine => O-Phospho-L-homoserine. ATP + L-Homoserine <=> ADP + O-Phospho-L-homoserine (R01771, EC 2.7.1.39). Catalysed by homoserine kinase: LI86_22760.
Step 7: O-Phospho-L-homoserine => L-Cystathionine. Reaction R13363. No gene is listed for this step.
Step 8: L-Cystathionine => L-Homocysteine. L-Cystathionine + H2O <=> L-Homocysteine + Ammonia + Pyruvate (R01286, EC 4.4.1.13). Catalysed by cysteine-S-conjugate beta-lyase: LI86_03645; cysteine-S-conjugate beta-lyase: LI86_14060.
Step 9: L-Homocysteine => L-Methionine. 5-Methyltetrahydrofolate + L-Homocysteine <=> Tetrahydrofolate + L-Methionine (R00946, EC 2.1.1.13). Catalysed by 5-methyltetrahydrofolate--homocysteine methyltransferase: metH (LI86_25260). Alternatively: 5-Methyltetrahydropteroyltri-L-glutamate + L-Homocysteine <=> Tetrahydropteroyltri-L-glutamate + L-Methionine (R04405, EC 2.1.1.14). Catalysed by 5-methyltetrahydropteroyltriglutamate--homocysteine methyltransferase: LI86_10590, LI86_25640.

[Methionine degradation (module M00035, complete in this genome)]
Step 1: L-Methionine => S-Adenosyl-L-methionine. Reaction R00177 (LI86_04205), as in step 1 of module M00034.
Step 2: S-Adenosyl-L-methionine => S-Adenosyl-L-homocysteine. S-Adenosyl-L-methionine + DNA cytosine <=> S-Adenosyl-L-homocysteine + 5-Methylcytosine in DNA (R04858, EC 2.1.1.37). Catalysed by DNA (cytosine-5)-methyltransferase 1: LI86_09105.
Step 3: S-Adenosyl-L-homocysteine => L-Homocysteine. S-Adenosyl-L-homocysteine + H2O <=> Adenosine + L-Homocysteine (R00192, EC 3.13.2.1). Catalysed by adenosylhomocysteinase: LI86_08785.
Step 4: L-Serine + L-Homocysteine => L-Cystathionine. L-Serine + L-Homocysteine <=> L-Cystathionine + H2O (R01290, EC 4.2.1.22). Catalysed by cystathionine beta-synthase: LI86_03740.

[Cysteine biosynthesis, serine => cysteine (module M00021, complete in this genome)]
Step 1: L-Serine <=> O-Acetyl-L-serine. L-Serine + Acetyl-CoA <=> O-Acetyl-L-serine + CoA (R00586, EC 2.3.1.30). Catalysed by serine O-acetyltransferase: cysE (LI86_00810).
Step 2: O-Acetyl-L-serine + Hydrogen sulfide => L-Cysteine. O-Acetyl-L-serine + Hydrogen sulfide <=> L-Cysteine + Acetate (R00897, EC 2.5.1.47). Catalysed by cysteine synthase: LI86_20560, LI86_07245.

[Cysteine biosynthesis, methionine => cysteine (module M00609, partly present)]
Step 1: L-Methionine => S-Adenosyl-L-methionine. Reaction R00177 (LI86_04205), as in step 1 of module M00034.
Step 2: S-Adenosyl-L-methionine => S-Adenosyl-L-homocysteine. Reaction R10404. No gene is listed for this step.
Step 3: S-Adenosyl-L-homocysteine => S-Ribosyl-L-homocysteine. S-Adenosyl-L-homocysteine + H2O <=> S-Ribosyl-L-homocysteine + Adenine (R00194, EC 3.2.2.9). Catalysed by adenosylhomocysteine nucleosidase: LI86_21815.
Step 4: S-Ribosyl-L-homocysteine => L-Homocysteine. S-Ribosyl-L-homocysteine <=> (S)-4,5-Dihydroxypentane-2,3-dione + L-Homocysteine (R01291, EC 4.4.1.21). Catalysed by S-ribosylhomocysteine lyase: LI86_06015.
Step 5: L-Homocysteine => L-Cystathionine. Reaction R10305. No gene is listed for this step.
Step 6: L-Cystathionine <=> L-Cysteine. L-Cystathionine + H2O <=> L-Cysteine + Ammonia + 2-Oxobutanoate (R01001, EC 4.4.1.1). Catalysed by cystathionine gamma-lyase: LI86_03735.

[Further reactions]
  1,2-Dihydroxy-5-(methylthio)pent-1-en-3-one => 3-(Methylthio)propanoate. 1,2-Dihydroxy-5-(methylthio)pent-1-en-3-one + Oxygen <=> 3-(Methylthio)propanoate + Formate + CO (R07363, EC 1.13.11.53). Catalysed by 1,2-dihydroxy-3-keto-5-methylthiopentene dioxygenase: LI86_18885.
  L-Homocysteine => L-Methionine. S-Methyl-L-methionine + L-Homocysteine <=> 2 L-Methionine (R11063, EC 2.1.1.10). Catalysed by homocysteine S-methyltransferase: LI86_21065.
  L-Homoserine => O-Acetyl-L-homoserine. Acetyl-CoA + L-Homoserine <=> CoA + O-Acetyl-L-homoserine (R01776, EC 2.3.1.31). Catalysed by homoserine O-succinyltransferase/O-acetyltransferase: LI86_25285.
  O-Acetyl-L-homoserine => L-Homocysteine. O-Acetyl-L-homoserine + Thiosulfate + Thioredoxin + H+ <=> L-Homocysteine + Sulfite + Thioredoxin disulfide + Acetate (R02026). Catalysed by cystathionine gamma-synthase: LI86_26120.
  O-Acetyl-L-homoserine => L-Cystathionine. O-Acetyl-L-homoserine + L-Cysteine <=> L-Cystathionine + Acetate (R03217, EC 2.5.1.48). Catalysed by cystathionine gamma-synthase: LI86_26120.
  O-Succinyl-L-homoserine => 2-Oxobutanoate. O-Succinyl-L-homoserine + H2O <=> 2-Oxobutanoate + Succinate + Ammonia (R00999, EC 2.5.1.48). Catalysed by cystathionine gamma-synthase: LI86_26120.
  2-Oxobutanoate <=> (S)-2-Aminobutanoate. (S)-2-Aminobutanoate + 2-Oxoglutarate <=> 2-Oxobutanoate + L-Glutamate (R10991, EC 2.6.1.42). Catalysed by branched-chain amino acid aminotransferase: LI86_25935.
  (S)-2-Aminobutanoate => gamma-L-Glutamyl-L-2-aminobutyrate. ATP + L-Glutamate + (S)-2-Aminobutanoate <=> ADP + Orthophosphate + gamma-L-Glutamyl-L-2-aminobutyrate (R10993, EC 6.3.2.2). Catalysed by glutamate---cysteine ligase: LI86_06010.
  gamma-L-Glutamyl-L-2-aminobutyrate => Ophthalmate. ATP + gamma-L-Glutamyl-L-2-aminobutyrate + Glycine <=> ADP + Orthophosphate + Ophthalmate (R10994, EC 6.3.2.3). Catalysed by glutathione synthase: LI86_04180.
  O-Succinyl-L-homoserine => L-Homocysteine. O-Succinyl-L-homoserine + Hydrogen sulfide <=> L-Homocysteine + Succinate (R01288, EC 2.5.1.48). Catalysed by cystathionine gamma-synthase: LI86_26120.
  L-Cysteine <=> Pyruvate. L-Cysteine + H2O <=> Hydrogen sulfide + Pyruvate + Ammonia (R00782, EC 4.4.1.1, 4.4.1.13). Catalysed by cystathionine gamma-lyase: LI86_03735; cysteine-S-conjugate beta-lyase: LI86_03645; cysteine-S-conjugate beta-lyase: LI86_14060.
  3-Sulfino-L-alanine => 3-Sulfinylpyruvate. 3-Sulfino-L-alanine + 2-Oxoglutarate <=> 3-Sulfinylpyruvate + L-Glutamate (R02619, EC 2.6.1.1). Catalysed by aspartate aminotransferase: LI86_17260.
  Mercaptopyruvate => 3-Mercaptolactate. 3-Mercaptolactate + NAD+ <=> Mercaptopyruvate + NADH + H+ (R03104, EC 1.1.1.27). Catalysed by L-lactate dehydrogenase: ldh (LI86_13350).
  Mercaptopyruvate => Pyruvate. Mercaptopyruvate + Thioredoxin <=> Hydrogen sulfide + Pyruvate + Thioredoxin disulfide (R03105, EC 2.8.1.2). Catalysed by thiosulfate/3-mercaptopyruvate sulfurtransferase: sseA (LI86_06785).
  L-Cysteine <=> Mercaptopyruvate. L-Cysteine + 2-Oxoglutarate <=> Mercaptopyruvate + Glutamate (R00896, EC 2.6.1.1). Catalysed by aspartate aminotransferase: LI86_17260.
  L-Cysteate <=> 3-Sulfopyruvate. L-Cysteate + 2-Oxoglutarate <=> 3-Sulfopyruvate + L-Glutamate (R02433, EC 2.6.1.1). Catalysed by aspartate aminotransferase: LI86_17260.
  L-Cysteine <=> D-Cysteine (R00903, EC 5.1.1.10). Catalysed by amino-acid racemase: LI86_04855.
  D-Cysteine => Pyruvate. D-Cysteine + H2O <=> Hydrogen sulfide + Ammonia + Pyruvate (R01874, EC 4.4.1.15). Catalysed by D-cysteine desulfhydrase: LI86_09160.
  L-Cystine => Thiocysteine. L-Cystine + H2O <=> Pyruvate + Ammonia + Thiocysteine (R02408, EC 4.4.1.1, 4.4.1.13). Catalysed by cystathionine gamma-lyase: LI86_03735; cysteine-S-conjugate beta-lyase: LI86_03645; cysteine-S-conjugate beta-lyase: LI86_14060.
  L-Serine => Dehydroalanine. L-Serine <=> Dehydroalanine + H2O (R00590, EC 4.3.1.17). Catalysed by L-serine dehydratase: LI86_05385, LI86_09630.
  O-Phospho-L-serine <=> 3-Phosphonooxypyruvate. O-Phospho-L-serine + 2-Oxoglutarate <=> 3-Phosphonooxypyruvate + L-Glutamate (R04173, EC 2.6.1.52). Catalysed by phosphoserine aminotransferase: LI86_17360.
  3-Phosphonooxypyruvate <=> 3-Phospho-D-glycerate. 3-Phospho-D-glycerate + NAD+ <=> 3-Phosphonooxypyruvate + NADH + H+ (R01513, EC 1.1.1.95). Catalysed by D-3-phosphoglycerate dehydrogenase / 2-oxoglutarate reductase: LI86_21365, LI86_04365, LI86_18920.
  O-Phospho-L-serine => L-Cysteine. O-Phospho-L-serine + Hydrogen sulfide <=> L-Cysteine + Orthophosphate (R07274, EC 2.5.1.47). Catalysed by cysteine synthase: LI86_20560, LI86_07245.
  O-Acetyl-L-serine => S-Sulfo-L-cysteine. O-Acetyl-L-serine + Thiosulfate <=> S-Sulfo-L-cysteine + Acetate (R03132, EC 2.5.1.144). Catalysed by S-sulfo-L-cysteine synthase (O-acetyl-L-serine-dependent): cysM (LI86_07200).
  L-Methionine S-oxide => L-Methionine. L-Methionine + Thioredoxin disulfide + H2O <=> L-Methionine S-oxide + Thioredoxin (R02025, EC 1.8.4.14). Catalysed by L-methionine (R)-S-oxide reductase: LI86_09525.
  (2R)-3-Sulfolactate <=> 3-Sulfopyruvate. (2R)-3-Sulfolactate + NAD+ <=> 3-Sulfopyruvate + NADH + H+ (R07136, EC 1.1.1.37). Catalysed by malate dehydrogenase: LI86_02540.

[Modules complete in this genome]
  Cysteine biosynthesis, serine => cysteine (M00021)
  Methionine degradation (M00035)
  Methionine salvage pathway (M00034)
  Cysteine biosynthesis, homocysteine + serine => cysteine (M00338)
  Methionine biosynthesis, aspartate => homoserine => methionine (M00017)
